Reactions with no subsystem in an organism or community that the file does not name (part 13 of 106)
Subsystem of modelKMX_SOD (edkerk/pcSecYeastSpecies), a genome-scale metabolic model of an organism or community that the file does not name. It holds 17127 reactions and 738 genes.

2358. Biding of KLMA_10350-SRPC-SRC to the translocator SEC61C alternative SRCPC and SRC dissociation
   2 H2O + 2 GTP + KLMA 10350 translocate 2 -> H+ + 2 phosphate + 2 GDP + KLMA 10350 translocate 3  (cytoplasm)

2359. r_KLMA_10353_peptide_translation
   311 ATP + 622 H2O + 311 GTP + 12 Val-tRNA(Val) + 10 Ile-tRNA(Ile) + 8 Leu-tRNA(Leu) + 5 Trp-tRNA(Trp) + 6 Met-tRNA(Met) + 5 Cys-tRNA(Cys) + 3 His-tRNA(His) + Tyr-tRNA(Tyr) + 20 Ala-tRNA(Ala) + 5 Asn-tRNA(Asn) + 4 Gln-tRNA(Gln) + 22 Gly-tRNA(Gly) + 6 Lys-tRNA(Lys) + 9 Phe-tRNA(Phe) + 10 Pro-tRNA(Pro) + 6 Ser-tRNA(Ser) + 4 Thr-tRNA(Thr) + 5 Asp-tRNA(Asp) + 10 s_0428 + 4 s_0748 -> 622 H+ + 311 ADP + 622 phosphate + 311 GDP + 12 tRNA(Val), cytoplasmic + 10 tRNA(Ile), cytoplasmic + 8 tRNA(Leu), cytoplasmic + 5 tRNA(Trp), cytoplasmic + 6 tRNA(Met), cytoplasmic + 5 tRNA(Cys), cytoplasmic + 3 tRNA(His), cytoplasmic + tRNA(Tyr), cytoplasmic + 20 tRNA(Ala), cytoplasmic + 5 tRNA(Asn), cytoplasmic + 4 tRNA(Gln), cytoplasmic + 22 tRNA(Gly), cytoplasmic + 6 tRNA(Lys), cytoplasmic + 9 tRNA(Phe), cytoplasmic + 10 tRNA(Pro), cytoplasmic + 6 tRNA(Ser), cytoplasmic + 4 tRNA(Thr), cytoplasmic + 5 tRNA(Asp), cytoplasmic + KLMA 10353 peptide + 10 s_1583 + 4 s_1591  (cytoplasm)

2360. KLMA_10353 signal peptide recognition
   KLMA 10353 peptide -> KLMA 10353 translocate 1  (cytoplasm)

2361. KLMA_10353 signal peptide recognition
   KLMA 10353 translocate 1 -> KLMA 10353 translocate 2  (cytoplasm)

2362. Biding of KLMA_10353-SRPC-SRC to the translocator SEC61C SRCPC and SRC dissociation
   2 H2O + 2 GTP + KLMA 10353 translocate 2 -> H+ + 2 phosphate + 2 GDP + KLMA 10353 translocate 3  (cytoplasm)

2363. Biding of KLMA_10353-SRPC-SRC to the translocator SEC61C alternative SRCPC and SRC dissociation
   2 H2O + 2 GTP + KLMA 10353 translocate 2 -> H+ + 2 phosphate + 2 GDP + KLMA 10353 translocate 3  (cytoplasm)

2364. r_KLMA_10370_peptide_translation
   879 ATP + 1758 H2O + 879 GTP + 29 Val-tRNA(Val) + 36 Ile-tRNA(Ile) + 47 Leu-tRNA(Leu) + 19 Trp-tRNA(Trp) + 13 Met-tRNA(Met) + 10 Cys-tRNA(Cys) + 11 His-tRNA(His) + 19 Tyr-tRNA(Tyr) + 27 Ala-tRNA(Ala) + 17 Asn-tRNA(Asn) + 15 Gln-tRNA(Gln) + 30 Gly-tRNA(Gly) + 18 Lys-tRNA(Lys) + 30 Phe-tRNA(Phe) + 13 Pro-tRNA(Pro) + 41 Ser-tRNA(Ser) + 26 Thr-tRNA(Thr) + 15 Asp-tRNA(Asp) + 15 s_0428 + 8 s_0748 -> 1758 H+ + 879 ADP + 1758 phosphate + 879 GDP + 29 tRNA(Val), cytoplasmic + 36 tRNA(Ile), cytoplasmic + 47 tRNA(Leu), cytoplasmic + 19 tRNA(Trp), cytoplasmic + 13 tRNA(Met), cytoplasmic + 10 tRNA(Cys), cytoplasmic + 11 tRNA(His), cytoplasmic + 19 tRNA(Tyr), cytoplasmic + 27 tRNA(Ala), cytoplasmic + 17 tRNA(Asn), cytoplasmic + 15 tRNA(Gln), cytoplasmic + 30 tRNA(Gly), cytoplasmic + 18 tRNA(Lys), cytoplasmic + 30 tRNA(Phe), cytoplasmic + 13 tRNA(Pro), cytoplasmic + 41 tRNA(Ser), cytoplasmic + 26 tRNA(Thr), cytoplasmic + 15 tRNA(Asp), cytoplasmic + KLMA 10370 peptide + 15 s_1583 + 8 s_1591  (cytoplasm)

2365. KLMA_10370 signal peptide recognition
   KLMA 10370 peptide -> KLMA 10370 translocate 1  (cytoplasm)

2366. KLMA_10370 signal peptide recognition
   KLMA 10370 translocate 1 -> KLMA 10370 translocate 2  (cytoplasm)

2367. Biding of KLMA_10370-SRPC-SRC to the translocator SEC61C SRCPC and SRC dissociation
   2 H2O + 2 GTP + KLMA 10370 translocate 2 -> H+ + 2 phosphate + 2 GDP + KLMA 10370 translocate 3  (cytoplasm)

2368. Biding of KLMA_10370-SRPC-SRC to the translocator SEC61C alternative SRCPC and SRC dissociation
   2 H2O + 2 GTP + KLMA 10370 translocate 2 -> H+ + 2 phosphate + 2 GDP + KLMA 10370 translocate 3  (cytoplasm)

2369. r_KLMA_10383_peptide_translation
   1427 ATP + 2854 H2O + 1427 GTP + 34 Val-tRNA(Val) + 40 Ile-tRNA(Ile) + 47 Leu-tRNA(Leu) + 6 Trp-tRNA(Trp) + 21 Met-tRNA(Met) + 18 Cys-tRNA(Cys) + 12 His-tRNA(His) + 26 Tyr-tRNA(Tyr) + 34 Ala-tRNA(Ala) + 41 Asn-tRNA(Asn) + 35 Gln-tRNA(Gln) + 39 Gly-tRNA(Gly) + 89 Lys-tRNA(Lys) + 28 Phe-tRNA(Phe) + 24 Pro-tRNA(Pro) + 43 Ser-tRNA(Ser) + 36 Thr-tRNA(Thr) + 33 Asp-tRNA(Asp) + 34 s_0428 + 73 s_0748 -> 2854 H+ + 1427 ADP + 2854 phosphate + 1427 GDP + 34 tRNA(Val), cytoplasmic + 40 tRNA(Ile), cytoplasmic + 47 tRNA(Leu), cytoplasmic + 6 tRNA(Trp), cytoplasmic + 21 tRNA(Met), cytoplasmic + 18 tRNA(Cys), cytoplasmic + 12 tRNA(His), cytoplasmic + 26 tRNA(Tyr), cytoplasmic + 34 tRNA(Ala), cytoplasmic + 41 tRNA(Asn), cytoplasmic + 35 tRNA(Gln), cytoplasmic + 39 tRNA(Gly), cytoplasmic + 89 tRNA(Lys), cytoplasmic + 28 tRNA(Phe), cytoplasmic + 24 tRNA(Pro), cytoplasmic + 43 tRNA(Ser), cytoplasmic + 36 tRNA(Thr), cytoplasmic + 33 tRNA(Asp), cytoplasmic + KLMA 10383 peptide + 34 s_1583 + 73 s_1591  (cytoplasm)

2370. r_KLMA_10386_peptide_translation
   1109 ATP + 2218 H2O + 1109 GTP + 42 Val-tRNA(Val) + 51 Ile-tRNA(Ile) + 72 Leu-tRNA(Leu) + 9 Trp-tRNA(Trp) + 26 Met-tRNA(Met) + 8 Cys-tRNA(Cys) + 7 His-tRNA(His) + 24 Tyr-tRNA(Tyr) + 26 Ala-tRNA(Ala) + 26 Asn-tRNA(Asn) + 9 Gln-tRNA(Gln) + 35 Gly-tRNA(Gly) + 22 Lys-tRNA(Lys) + 34 Phe-tRNA(Phe) + 19 Pro-tRNA(Pro) + 57 Ser-tRNA(Ser) + 31 Thr-tRNA(Thr) + 14 Asp-tRNA(Asp) + 21 s_0428 + 21 s_0748 -> 2218 H+ + 1109 ADP + 2218 phosphate + 1109 GDP + 42 tRNA(Val), cytoplasmic + 51 tRNA(Ile), cytoplasmic + 72 tRNA(Leu), cytoplasmic + 9 tRNA(Trp), cytoplasmic + 26 tRNA(Met), cytoplasmic + 8 tRNA(Cys), cytoplasmic + 7 tRNA(His), cytoplasmic + 24 tRNA(Tyr), cytoplasmic + 26 tRNA(Ala), cytoplasmic + 26 tRNA(Asn), cytoplasmic + 9 tRNA(Gln), cytoplasmic + 35 tRNA(Gly), cytoplasmic + 22 tRNA(Lys), cytoplasmic + 34 tRNA(Phe), cytoplasmic + 19 tRNA(Pro), cytoplasmic + 57 tRNA(Ser), cytoplasmic + 31 tRNA(Thr), cytoplasmic + 14 tRNA(Asp), cytoplasmic + KLMA 10386 peptide + 21 s_1583 + 21 s_1591  (cytoplasm)

2371. KLMA_10386_Post_translation_PSTA_sec_RAC_complex
   KLMA 10386 peptide -> KLMA 10386 translocate 1  (cytoplasm)

2372. KLMA_10386_Post_translation_PSTA_sec_Ssa1_Ydj1_Snl1_complex
   ATP + H2O + KLMA 10386 translocate 1 -> H+ + ADP + phosphate + KLMA 10386 translocate 2  (cytoplasm)

2373. KLMA_10386_Post_translation_PSTA_sec_SEC61SEC63C_complex
   KLMA 10386 translocate 2 -> KLMA 10386 translocate 3  (cytoplasm)

2374. r_KLMA_10389_peptide_translation
   701 ATP + 1402 H2O + 701 GTP + 21 Val-tRNA(Val) + 25 Ile-tRNA(Ile) + 39 Leu-tRNA(Leu) + 4 Trp-tRNA(Trp) + 6 Met-tRNA(Met) + 6 Cys-tRNA(Cys) + 5 His-tRNA(His) + 21 Tyr-tRNA(Tyr) + 24 Ala-tRNA(Ala) + 14 Asn-tRNA(Asn) + 12 Gln-tRNA(Gln) + 18 Gly-tRNA(Gly) + 31 Lys-tRNA(Lys) + 16 Phe-tRNA(Phe) + 11 Pro-tRNA(Pro) + 17 Ser-tRNA(Ser) + 10 Thr-tRNA(Thr) + 27 Asp-tRNA(Asp) + 14 s_0428 + 29 s_0748 -> 1402 H+ + 701 ADP + 1402 phosphate + 701 GDP + 21 tRNA(Val), cytoplasmic + 25 tRNA(Ile), cytoplasmic + 39 tRNA(Leu), cytoplasmic + 4 tRNA(Trp), cytoplasmic + 6 tRNA(Met), cytoplasmic + 6 tRNA(Cys), cytoplasmic + 5 tRNA(His), cytoplasmic + 21 tRNA(Tyr), cytoplasmic + 24 tRNA(Ala), cytoplasmic + 14 tRNA(Asn), cytoplasmic + 12 tRNA(Gln), cytoplasmic + 18 tRNA(Gly), cytoplasmic + 31 tRNA(Lys), cytoplasmic + 16 tRNA(Phe), cytoplasmic + 11 tRNA(Pro), cytoplasmic + 17 tRNA(Ser), cytoplasmic + 10 tRNA(Thr), cytoplasmic + 27 tRNA(Asp), cytoplasmic + KLMA 10389 peptide + 14 s_1583 + 29 s_1591  (cytoplasm)

2375. KLMA_10389 folding into c
   KLMA 10389 peptide -> KLMA 10389 folding  (cytoplasm)

2376. r_1056_2_complex_formation
   KLMA 10389 folding -> r 1056 2 complex  (cytoplasm)

2377. r_1057_2_complex_formation
   KLMA 10389 folding -> r 1057 2 complex  (cytoplasm)

2378. KLMA_10389 Misfolding
   KLMA 10389 folding -> KLMA 10389 misfolding  (cytoplasm)

2379. KLMA_10389 Misfolding
   KLMA 10389 misfolding -> KLMA 10389 subunit  (cytoplasm)

2380. r_KLMA_10389_subunit_degradation
   453 ATP + 453 H2O + KLMA 10389 subunit -> 453 H+ + 453 ADP + 453 phosphate + 18 L-glycine + 17 L-serine + 29 L-glutamate + 12 L-glutamine + 27 L-aspartate + 24 L-alanine + 14 L-asparagine + 14 L-arginine + 10 L-threonine + 6 L-cysteine + 4 L-tryptophan + 6 L-methionine + 39 L-leucine + 21 L-valine + 25 L-isoleucine + 31 L-lysine + 11 L-proline + 5 L-histidine + 16 L-phenylalanine + 21 L-tyrosine  (cytoplasm)

2381. r_KLMA_10394_peptide_translation
   1183 ATP + 2366 H2O + 1183 GTP + 43 Val-tRNA(Val) + 50 Ile-tRNA(Ile) + 56 Leu-tRNA(Leu) + 14 Trp-tRNA(Trp) + 13 Met-tRNA(Met) + 9 Cys-tRNA(Cys) + 4 His-tRNA(His) + 20 Tyr-tRNA(Tyr) + 66 Ala-tRNA(Ala) + 18 Asn-tRNA(Asn) + 14 Gln-tRNA(Gln) + 56 Gly-tRNA(Gly) + 29 Lys-tRNA(Lys) + 43 Phe-tRNA(Phe) + 22 Pro-tRNA(Pro) + 46 Ser-tRNA(Ser) + 25 Thr-tRNA(Thr) + 19 Asp-tRNA(Asp) + 22 s_0428 + 22 s_0748 -> 2366 H+ + 1183 ADP + 2366 phosphate + 1183 GDP + 43 tRNA(Val), cytoplasmic + 50 tRNA(Ile), cytoplasmic + 56 tRNA(Leu), cytoplasmic + 14 tRNA(Trp), cytoplasmic + 13 tRNA(Met), cytoplasmic + 9 tRNA(Cys), cytoplasmic + 4 tRNA(His), cytoplasmic + 20 tRNA(Tyr), cytoplasmic + 66 tRNA(Ala), cytoplasmic + 18 tRNA(Asn), cytoplasmic + 14 tRNA(Gln), cytoplasmic + 56 tRNA(Gly), cytoplasmic + 29 tRNA(Lys), cytoplasmic + 43 tRNA(Phe), cytoplasmic + 22 tRNA(Pro), cytoplasmic + 46 tRNA(Ser), cytoplasmic + 25 tRNA(Thr), cytoplasmic + 19 tRNA(Asp), cytoplasmic + KLMA 10394 peptide + 22 s_1583 + 22 s_1591  (cytoplasm)

2382. KLMA_10394_Post_translation_PSTA_sec_RAC_complex
   KLMA 10394 peptide -> KLMA 10394 translocate 1  (cytoplasm)

2383. KLMA_10394_Post_translation_PSTA_sec_Ssa1_Ydj1_Snl1_complex
   ATP + H2O + KLMA 10394 translocate 1 -> H+ + ADP + phosphate + KLMA 10394 translocate 2  (cytoplasm)

2384. KLMA_10394_Post_translation_PSTA_sec_SEC61SEC63C_complex
   KLMA 10394 translocate 2 -> KLMA 10394 translocate 3  (cytoplasm)

2385. r_KLMA_10402_peptide_translation
   1549 ATP + 3098 H2O + 1549 GTP + 45 Val-tRNA(Val) + 47 Ile-tRNA(Ile) + 76 Leu-tRNA(Leu) + 9 Trp-tRNA(Trp) + 16 Met-tRNA(Met) + 8 Cys-tRNA(Cys) + 17 His-tRNA(His) + 24 Tyr-tRNA(Tyr) + 37 Ala-tRNA(Ala) + 46 Asn-tRNA(Asn) + 28 Gln-tRNA(Gln) + 41 Gly-tRNA(Gly) + 59 Lys-tRNA(Lys) + 32 Phe-tRNA(Phe) + 33 Pro-tRNA(Pro) + 85 Ser-tRNA(Ser) + 45 Thr-tRNA(Thr) + 38 Asp-tRNA(Asp) + 41 s_0428 + 47 s_0748 -> 3098 H+ + 1549 ADP + 3098 phosphate + 1549 GDP + 45 tRNA(Val), cytoplasmic + 47 tRNA(Ile), cytoplasmic + 76 tRNA(Leu), cytoplasmic + 9 tRNA(Trp), cytoplasmic + 16 tRNA(Met), cytoplasmic + 8 tRNA(Cys), cytoplasmic + 17 tRNA(His), cytoplasmic + 24 tRNA(Tyr), cytoplasmic + 37 tRNA(Ala), cytoplasmic + 46 tRNA(Asn), cytoplasmic + 28 tRNA(Gln), cytoplasmic + 41 tRNA(Gly), cytoplasmic + 59 tRNA(Lys), cytoplasmic + 32 tRNA(Phe), cytoplasmic + 33 tRNA(Pro), cytoplasmic + 85 tRNA(Ser), cytoplasmic + 45 tRNA(Thr), cytoplasmic + 38 tRNA(Asp), cytoplasmic + KLMA 10402 peptide + 41 s_1583 + 47 s_1591  (cytoplasm)

2386. KLMA_10402_Post_translation_PSTA_sec_RAC_complex
   KLMA 10402 peptide -> KLMA 10402 translocate 1  (cytoplasm)

2387. KLMA_10402_Post_translation_PSTA_sec_Ssa1_Ydj1_Snl1_complex
   ATP + H2O + KLMA 10402 translocate 1 -> H+ + ADP + phosphate + KLMA 10402 translocate 2  (cytoplasm)

2388. KLMA_10402_Post_translation_PSTA_sec_SEC61SEC63C_complex
   KLMA 10402 translocate 2 -> KLMA 10402 translocate 3  (cytoplasm)

2389. r_KLMA_10414_peptide_translation
   607 ATP + 1214 H2O + 607 GTP + 14 Val-tRNA(Val) + 17 Ile-tRNA(Ile) + 27 Leu-tRNA(Leu) + 4 Trp-tRNA(Trp) + 10 Met-tRNA(Met) + 7 Cys-tRNA(Cys) + 7 His-tRNA(His) + 13 Tyr-tRNA(Tyr) + 12 Ala-tRNA(Ala) + 10 Asn-tRNA(Asn) + 11 Gln-tRNA(Gln) + 23 Gly-tRNA(Gly) + 23 Lys-tRNA(Lys) + 17 Phe-tRNA(Phe) + 18 Pro-tRNA(Pro) + 16 Ser-tRNA(Ser) + 13 Thr-tRNA(Thr) + 29 Asp-tRNA(Asp) + 16 s_0428 + 16 s_0748 -> 1214 H+ + 607 ADP + 1214 phosphate + 607 GDP + 14 tRNA(Val), cytoplasmic + 17 tRNA(Ile), cytoplasmic + 27 tRNA(Leu), cytoplasmic + 4 tRNA(Trp), cytoplasmic + 10 tRNA(Met), cytoplasmic + 7 tRNA(Cys), cytoplasmic + 7 tRNA(His), cytoplasmic + 13 tRNA(Tyr), cytoplasmic + 12 tRNA(Ala), cytoplasmic + 10 tRNA(Asn), cytoplasmic + 11 tRNA(Gln), cytoplasmic + 23 tRNA(Gly), cytoplasmic + 23 tRNA(Lys), cytoplasmic + 17 tRNA(Phe), cytoplasmic + 18 tRNA(Pro), cytoplasmic + 16 tRNA(Ser), cytoplasmic + 13 tRNA(Thr), cytoplasmic + 29 tRNA(Asp), cytoplasmic + KLMA 10414 peptide + 16 s_1583 + 16 s_1591  (cytoplasm)

2390. KLMA_10414 folding into c
   KLMA 10414 peptide -> KLMA 10414 folding  (cytoplasm)

2391. r_0574_complex_formation
   KLMA 10414 folding -> r 0574 complex  (cytoplasm)

2392. KLMA_10414 Misfolding
   KLMA 10414 folding -> KLMA 10414 misfolding  (cytoplasm)

2393. KLMA_10414 Misfolding
   KLMA 10414 misfolding -> KLMA 10414 subunit  (cytoplasm)

2394. r_KLMA_10414_subunit_degradation
   392 ATP + 392 H2O + KLMA 10414 subunit -> 392 H+ + 392 ADP + 392 phosphate + 23 L-glycine + 16 L-serine + 16 L-glutamate + 11 L-glutamine + 29 L-aspartate + 12 L-alanine + 10 L-asparagine + 16 L-arginine + 13 L-threonine + 7 L-cysteine + 4 L-tryptophan + 10 L-methionine + 27 L-leucine + 14 L-valine + 17 L-isoleucine + 23 L-lysine + 18 L-proline + 7 L-histidine + 17 L-phenylalanine + 13 L-tyrosine  (cytoplasm)

2395. r_KLMA_10419_peptide_translation
   653 ATP + 1306 H2O + 653 GTP + 27 Val-tRNA(Val) + 20 Ile-tRNA(Ile) + 32 Leu-tRNA(Leu) + Trp-tRNA(Trp) + 8 Met-tRNA(Met) + 6 Cys-tRNA(Cys) + 5 His-tRNA(His) + 17 Tyr-tRNA(Tyr) + 19 Ala-tRNA(Ala) + 20 Asn-tRNA(Asn) + 12 Gln-tRNA(Gln) + 19 Gly-tRNA(Gly) + 26 Lys-tRNA(Lys) + 10 Phe-tRNA(Phe) + 12 Pro-tRNA(Pro) + 21 Ser-tRNA(Ser) + 12 Thr-tRNA(Thr) + 21 Asp-tRNA(Asp) + 15 s_0428 + 23 s_0748 -> 1306 H+ + 653 ADP + 1306 phosphate + 653 GDP + 27 tRNA(Val), cytoplasmic + 20 tRNA(Ile), cytoplasmic + 32 tRNA(Leu), cytoplasmic + tRNA(Trp), cytoplasmic + 8 tRNA(Met), cytoplasmic + 6 tRNA(Cys), cytoplasmic + 5 tRNA(His), cytoplasmic + 17 tRNA(Tyr), cytoplasmic + 19 tRNA(Ala), cytoplasmic + 20 tRNA(Asn), cytoplasmic + 12 tRNA(Gln), cytoplasmic + 19 tRNA(Gly), cytoplasmic + 26 tRNA(Lys), cytoplasmic + 10 tRNA(Phe), cytoplasmic + 12 tRNA(Pro), cytoplasmic + 21 tRNA(Ser), cytoplasmic + 12 tRNA(Thr), cytoplasmic + 21 tRNA(Asp), cytoplasmic + KLMA 10419 peptide + 15 s_1583 + 23 s_1591  (cytoplasm)

2396. KLMA_10419 folding into c
   KLMA 10419 peptide -> KLMA 10419 folding  (cytoplasm)

2397. r_1010_fwd_complex_formation
   KLMA 10419 folding -> r 1010 fwd complex  (cytoplasm)

2398. r_1010_rvs_complex_formation
   KLMA 10419 folding -> r 1010 rvs complex  (cytoplasm)

2399. KLMA_10419 Misfolding
   KLMA 10419 folding -> KLMA 10419 misfolding  (cytoplasm)

2400. KLMA_10419 Misfolding
   KLMA 10419 misfolding -> KLMA 10419 subunit  (cytoplasm)

2401. r_KLMA_10419_subunit_degradation
   422 ATP + 422 H2O + KLMA 10419 subunit -> 422 H+ + 422 ADP + 422 phosphate + 19 L-glycine + 21 L-serine + 23 L-glutamate + 12 L-glutamine + 21 L-aspartate + 19 L-alanine + 20 L-asparagine + 15 L-arginine + 12 L-threonine + 6 L-cysteine + L-tryptophan + 8 L-methionine + 32 L-leucine + 27 L-valine + 20 L-isoleucine + 26 L-lysine + 12 L-proline + 5 L-histidine + 10 L-phenylalanine + 17 L-tyrosine  (cytoplasm)

2402. r_KLMA_10429_peptide_translation
   1377 ATP + 2754 H2O + 1377 GTP + 47 Val-tRNA(Val) + 44 Ile-tRNA(Ile) + 75 Leu-tRNA(Leu) + 6 Trp-tRNA(Trp) + 13 Met-tRNA(Met) + 9 Cys-tRNA(Cys) + 17 His-tRNA(His) + 26 Tyr-tRNA(Tyr) + 44 Ala-tRNA(Ala) + 28 Asn-tRNA(Asn) + 23 Gln-tRNA(Gln) + 41 Gly-tRNA(Gly) + 44 Lys-tRNA(Lys) + 24 Phe-tRNA(Phe) + 32 Pro-tRNA(Pro) + 46 Ser-tRNA(Ser) + 51 Thr-tRNA(Thr) + 34 Asp-tRNA(Asp) + 41 s_0428 + 43 s_0748 -> 2754 H+ + 1377 ADP + 2754 phosphate + 1377 GDP + 47 tRNA(Val), cytoplasmic + 44 tRNA(Ile), cytoplasmic + 75 tRNA(Leu), cytoplasmic + 6 tRNA(Trp), cytoplasmic + 13 tRNA(Met), cytoplasmic + 9 tRNA(Cys), cytoplasmic + 17 tRNA(His), cytoplasmic + 26 tRNA(Tyr), cytoplasmic + 44 tRNA(Ala), cytoplasmic + 28 tRNA(Asn), cytoplasmic + 23 tRNA(Gln), cytoplasmic + 41 tRNA(Gly), cytoplasmic + 44 tRNA(Lys), cytoplasmic + 24 tRNA(Phe), cytoplasmic + 32 tRNA(Pro), cytoplasmic + 46 tRNA(Ser), cytoplasmic + 51 tRNA(Thr), cytoplasmic + 34 tRNA(Asp), cytoplasmic + KLMA 10429 peptide + 41 s_1583 + 43 s_1591  (cytoplasm)

2403. r_KLMA_10433_peptide_translation
   927 ATP + 1854 H2O + 927 GTP + 22 Val-tRNA(Val) + 33 Ile-tRNA(Ile) + 49 Leu-tRNA(Leu) + 5 Trp-tRNA(Trp) + 14 Met-tRNA(Met) + 3 Cys-tRNA(Cys) + 11 His-tRNA(His) + 15 Tyr-tRNA(Tyr) + 35 Ala-tRNA(Ala) + 15 Asn-tRNA(Asn) + 17 Gln-tRNA(Gln) + 35 Gly-tRNA(Gly) + 29 Lys-tRNA(Lys) + 20 Phe-tRNA(Phe) + 12 Pro-tRNA(Pro) + 34 Ser-tRNA(Ser) + 24 Thr-tRNA(Thr) + 29 Asp-tRNA(Asp) + 25 s_0428 + 36 s_0748 -> 1854 H+ + 927 ADP + 1854 phosphate + 927 GDP + 22 tRNA(Val), cytoplasmic + 33 tRNA(Ile), cytoplasmic + 49 tRNA(Leu), cytoplasmic + 5 tRNA(Trp), cytoplasmic + 14 tRNA(Met), cytoplasmic + 3 tRNA(Cys), cytoplasmic + 11 tRNA(His), cytoplasmic + 15 tRNA(Tyr), cytoplasmic + 35 tRNA(Ala), cytoplasmic + 15 tRNA(Asn), cytoplasmic + 17 tRNA(Gln), cytoplasmic + 35 tRNA(Gly), cytoplasmic + 29 tRNA(Lys), cytoplasmic + 20 tRNA(Phe), cytoplasmic + 12 tRNA(Pro), cytoplasmic + 34 tRNA(Ser), cytoplasmic + 24 tRNA(Thr), cytoplasmic + 29 tRNA(Asp), cytoplasmic + KLMA 10433 peptide + 25 s_1583 + 36 s_1591  (cytoplasm)

2404. KLMA_10433 folding into c
   KLMA 10433 peptide -> KLMA 10433 folding  (cytoplasm)

2405. r_0604_complex_formation
   KLMA 10433 folding -> r 0604 complex  (cytoplasm)

2406. KLMA_10433 Misfolding
   KLMA 10433 folding -> KLMA 10433 misfolding  (cytoplasm)

2407. KLMA_10433 Misfolding
   KLMA 10433 misfolding -> KLMA 10433 subunit  (cytoplasm)

2408. r_KLMA_10433_subunit_degradation
   600 ATP + 600 H2O + KLMA 10433 subunit -> 600 H+ + 600 ADP + 600 phosphate + 35 L-glycine + 34 L-serine + 36 L-glutamate + 17 L-glutamine + 29 L-aspartate + 35 L-alanine + 15 L-asparagine + 25 L-arginine + 24 L-threonine + 3 L-cysteine + 5 L-tryptophan + 14 L-methionine + 49 L-leucine + 22 L-valine + 33 L-isoleucine + 29 L-lysine + 12 L-proline + 11 L-histidine + 20 L-phenylalanine + 15 L-tyrosine  (cytoplasm)

2409. r_KLMA_10434_peptide_translation
   1107 ATP + 2214 H2O + 1107 GTP + 36 Val-tRNA(Val) + 29 Ile-tRNA(Ile) + 51 Leu-tRNA(Leu) + 4 Trp-tRNA(Trp) + 13 Met-tRNA(Met) + 10 Cys-tRNA(Cys) + 8 His-tRNA(His) + 23 Tyr-tRNA(Tyr) + 38 Ala-tRNA(Ala) + 14 Asn-tRNA(Asn) + 19 Gln-tRNA(Gln) + 42 Gly-tRNA(Gly) + 44 Lys-tRNA(Lys) + 23 Phe-tRNA(Phe) + 22 Pro-tRNA(Pro) + 32 Ser-tRNA(Ser) + 28 Thr-tRNA(Thr) + 31 Asp-tRNA(Asp) + 30 s_0428 + 56 s_0748 -> 2214 H+ + 1107 ADP + 2214 phosphate + 1107 GDP + 36 tRNA(Val), cytoplasmic + 29 tRNA(Ile), cytoplasmic + 51 tRNA(Leu), cytoplasmic + 4 tRNA(Trp), cytoplasmic + 13 tRNA(Met), cytoplasmic + 10 tRNA(Cys), cytoplasmic + 8 tRNA(His), cytoplasmic + 23 tRNA(Tyr), cytoplasmic + 38 tRNA(Ala), cytoplasmic + 14 tRNA(Asn), cytoplasmic + 19 tRNA(Gln), cytoplasmic + 42 tRNA(Gly), cytoplasmic + 44 tRNA(Lys), cytoplasmic + 23 tRNA(Phe), cytoplasmic + 22 tRNA(Pro), cytoplasmic + 32 tRNA(Ser), cytoplasmic + 28 tRNA(Thr), cytoplasmic + 31 tRNA(Asp), cytoplasmic + KLMA 10434 peptide + 30 s_1583 + 56 s_1591  (cytoplasm)

2410. KLMA_10434 folding into c
   KLMA 10434 peptide -> KLMA 10434 folding  (cytoplasm)

2411. r_1103_1_complex_formation
   KLMA 10434 folding -> r 1103 1 complex  (cytoplasm)

2412. KLMA_10434 Misfolding
   KLMA 10434 folding -> KLMA 10434 misfolding  (cytoplasm)

2413. KLMA_10434 Misfolding
   KLMA 10434 misfolding -> KLMA 10434 subunit  (cytoplasm)

2414. r_KLMA_10434_subunit_degradation
   717 ATP + 717 H2O + KLMA 10434 subunit -> 717 H+ + 717 ADP + 717 phosphate + 42 L-glycine + 32 L-serine + 56 L-glutamate + 19 L-glutamine + 31 L-aspartate + 38 L-alanine + 14 L-asparagine + 30 L-arginine + 28 L-threonine + 10 L-cysteine + 4 L-tryptophan + 13 L-methionine + 51 L-leucine + 36 L-valine + 29 L-isoleucine + 44 L-lysine + 22 L-proline + 8 L-histidine + 23 L-phenylalanine + 23 L-tyrosine  (cytoplasm)

2415. r_KLMA_10435_peptide_translation
   1357 ATP + 2714 H2O + 1357 GTP + 56 Val-tRNA(Val) + 35 Ile-tRNA(Ile) + 53 Leu-tRNA(Leu) + 12 Trp-tRNA(Trp) + 12 Met-tRNA(Met) + 9 Cys-tRNA(Cys) + 13 His-tRNA(His) + 21 Tyr-tRNA(Tyr) + 47 Ala-tRNA(Ala) + 16 Asn-tRNA(Asn) + 32 Gln-tRNA(Gln) + 48 Gly-tRNA(Gly) + 64 Lys-tRNA(Lys) + 31 Phe-tRNA(Phe) + 35 Pro-tRNA(Pro) + 42 Ser-tRNA(Ser) + 26 Thr-tRNA(Thr) + 40 Asp-tRNA(Asp) + 26 s_0428 + 60 s_0748 -> 2714 H+ + 1357 ADP + 2714 phosphate + 1357 GDP + 56 tRNA(Val), cytoplasmic + 35 tRNA(Ile), cytoplasmic + 53 tRNA(Leu), cytoplasmic + 12 tRNA(Trp), cytoplasmic + 12 tRNA(Met), cytoplasmic + 9 tRNA(Cys), cytoplasmic + 13 tRNA(His), cytoplasmic + 21 tRNA(Tyr), cytoplasmic + 47 tRNA(Ala), cytoplasmic + 16 tRNA(Asn), cytoplasmic + 32 tRNA(Gln), cytoplasmic + 48 tRNA(Gly), cytoplasmic + 64 tRNA(Lys), cytoplasmic + 31 tRNA(Phe), cytoplasmic + 35 tRNA(Pro), cytoplasmic + 42 tRNA(Ser), cytoplasmic + 26 tRNA(Thr), cytoplasmic + 40 tRNA(Asp), cytoplasmic + KLMA 10435 peptide + 26 s_1583 + 60 s_1591  (cytoplasm)

2416. KLMA_10435 folding into c
   KLMA 10435 peptide -> KLMA 10435 folding  (cytoplasm)

2417. r_1109_2_complex_formation
   KLMA 10435 folding -> r 1109 2 complex  (cytoplasm)

2418. KLMA_10435 Misfolding
   KLMA 10435 folding -> KLMA 10435 misfolding  (cytoplasm)

2419. KLMA_10435 Misfolding
   KLMA 10435 misfolding -> KLMA 10435 subunit  (cytoplasm)

2420. r_KLMA_10435_subunit_degradation
   880 ATP + 880 H2O + KLMA 10435 subunit -> 880 H+ + 880 ADP + 880 phosphate + 48 L-glycine + 42 L-serine + 60 L-glutamate + 32 L-glutamine + 40 L-aspartate + 47 L-alanine + 16 L-asparagine + 26 L-arginine + 26 L-threonine + 9 L-cysteine + 12 L-tryptophan + 12 L-methionine + 53 L-leucine + 56 L-valine + 35 L-isoleucine + 64 L-lysine + 35 L-proline + 13 L-histidine + 31 L-phenylalanine + 21 L-tyrosine  (cytoplasm)

2421. r_KLMA_10436_peptide_translation
   683 ATP + 1366 H2O + 683 GTP + 27 Val-tRNA(Val) + 23 Ile-tRNA(Ile) + 38 Leu-tRNA(Leu) + 4 Trp-tRNA(Trp) + 13 Met-tRNA(Met) + 4 Cys-tRNA(Cys) + 16 His-tRNA(His) + 11 Tyr-tRNA(Tyr) + 18 Ala-tRNA(Ala) + 11 Asn-tRNA(Asn) + 12 Gln-tRNA(Gln) + 17 Gly-tRNA(Gly) + 24 Lys-tRNA(Lys) + 10 Phe-tRNA(Phe) + 14 Pro-tRNA(Pro) + 24 Ser-tRNA(Ser) + 14 Thr-tRNA(Thr) + 24 Asp-tRNA(Asp) + 13 s_0428 + 24 s_0748 -> 1366 H+ + 683 ADP + 1366 phosphate + 683 GDP + 27 tRNA(Val), cytoplasmic + 23 tRNA(Ile), cytoplasmic + 38 tRNA(Leu), cytoplasmic + 4 tRNA(Trp), cytoplasmic + 13 tRNA(Met), cytoplasmic + 4 tRNA(Cys), cytoplasmic + 16 tRNA(His), cytoplasmic + 11 tRNA(Tyr), cytoplasmic + 18 tRNA(Ala), cytoplasmic + 11 tRNA(Asn), cytoplasmic + 12 tRNA(Gln), cytoplasmic + 17 tRNA(Gly), cytoplasmic + 24 tRNA(Lys), cytoplasmic + 10 tRNA(Phe), cytoplasmic + 14 tRNA(Pro), cytoplasmic + 24 tRNA(Ser), cytoplasmic + 14 tRNA(Thr), cytoplasmic + 24 tRNA(Asp), cytoplasmic + KLMA 10436 peptide + 13 s_1583 + 24 s_1591  (cytoplasm)

2422. KLMA_10436 folding into c
   KLMA 10436 peptide -> KLMA 10436 folding  (cytoplasm)

2423. r_0767_complex_formation
   KLMA 10436 folding -> r 0767 complex  (cytoplasm)

2424. KLMA_10436 Misfolding
   KLMA 10436 folding -> KLMA 10436 misfolding  (cytoplasm)

2425. KLMA_10436 Misfolding
   KLMA 10436 misfolding -> KLMA 10436 subunit  (cytoplasm)

2426. r_KLMA_10436_subunit_degradation
   442 ATP + 442 H2O + KLMA 10436 subunit -> 442 H+ + 442 ADP + 442 phosphate + 17 L-glycine + 24 L-serine + 24 L-glutamate + 12 L-glutamine + 24 L-aspartate + 18 L-alanine + 11 L-asparagine + 13 L-arginine + 14 L-threonine + 4 L-cysteine + 4 L-tryptophan + 13 L-methionine + 38 L-leucine + 27 L-valine + 23 L-isoleucine + 24 L-lysine + 14 L-proline + 16 L-histidine + 10 L-phenylalanine + 11 L-tyrosine  (cytoplasm)

2427. 2-Aminoacrylate aminohydrolase
   H2O + dehydroalanine -> pyruvate + ammonium  (cytoplasm)
   Genes: KLMA_10018

2428. 2-Aminoacrylate aminohydrolase
   H2O + dehydroalanine -> pyruvate + ammonium  (cytoplasm)
   Genes: KLMA_20637

2429. L-methionine:thioredoxin-disulfide S-oxidoreductase [L-methionine (R)-S-oxide-forming]
   TRX1 + L-methionine (R)-S-oxide -> H2O + TRX1 disulphide + L-methionine  (cytoplasm)
   Genes: KLMA_40301

2430. CTP,CTP,ATP:tRNA cytidylyl,cytidylyl,adenylyltransferase
   ATP + 2 CTP + tRNA precursor -> 3 diphosphate + tRNA with a 3 CCA end  (cytoplasm)
   Genes: KLMA_30295

2431. CTP:tRNA cytidylyltransferase
   CTP + tRNA precursor -> diphosphate + tRNA with a 3 cytidine  (cytoplasm)
   Genes: KLMA_30295

2432. CTP:tRNA cytidylyltransferase
   H+ + CTP + tRNA with a 3 cytidine -> diphosphate + tRNA with a 3 CC end  (cytoplasm)
   Genes: KLMA_30295

2433. ATP:tRNA adenylyltransferase
   H+ + ATP + tRNA with a 3 CC end -> diphosphate + tRNA with a 3 CCA end  (cytoplasm)
   Genes: KLMA_30295

2434. Dolichol kinase
   CTP + dolichol -> CDP + dolichyl phosphate  (cytoplasm)

2435. Uridine triphosphate pyrophosphohydrolase
   H2O + UTP -> H+ + diphosphate + UMP  (cytoplasm)
   Genes: KLMA_30281

2436. Uridine triphosphate pyrophosphohydrolase
   H2O + UTP -> H+ + diphosphate + UMP  (cytoplasm)
   Genes: KLMA_30042

2437. Uridine triphosphate pyrophosphohydrolase
   H2O + UTP -> H+ + diphosphate + UMP  (cytoplasm)
   Genes: KLMA_50381

2438. UTP:uridine 5'-phosphotransferase
   UTP + uridine -> H+ + UDP + UMP  (cytoplasm)
   Genes: KLMA_50229

2439. UTP:uridine 5'-phosphotransferase
   UTP + uridine -> H+ + UDP + UMP  (cytoplasm)
   Genes: KLMA_60464

2440. CDPethanolamine:1-alkyl-2-acylglycerol ethanolaminephosphotransferase
   CDP-ethanolamine + 1-alkyl-2-acylglycerol -> 2 H+ + CMP + 1-alkyl-2-acylglycerophosphoethanolamine  (cytoplasm)
   Genes: KLMA_60263

2441. CDPethanolamine:1-alkyl-2-acylglycerol ethanolaminephosphotransferase
   2 H+ + CMP + 1-alkyl-2-acylglycerophosphoethanolamine -> CDP-ethanolamine + 1-alkyl-2-acylglycerol  (cytoplasm)
   Genes: KLMA_60263

2442. CMP[c]+O-1-alk-1-enyl-2-acyl-sn-glycero-3-phosphoethanolamine[c]<=>1-alkenyl-2-acylglycerol[c]+CDP-ethanolamine[c]
   CDP-ethanolamine + 1-alkenyl-2-acylglycerol -> 2 H+ + CMP + O-1-alk-1-enyl-2-acyl-sn-glycero-3-phosphoethanolamine  (cytoplasm)
   Genes: KLMA_60263

2443. CMP[c]+O-1-alk-1-enyl-2-acyl-sn-glycero-3-phosphoethanolamine[c]<=>1-alkenyl-2-acylglycerol[c]+CDP-ethanolamine[c]
   2 H+ + CMP + O-1-alk-1-enyl-2-acyl-sn-glycero-3-phosphoethanolamine -> CDP-ethanolamine + 1-alkenyl-2-acylglycerol  (cytoplasm)
   Genes: KLMA_60263

2444. Propionyladenylate:CoA propionyltransferase
   H+ + AMP + propionyl-CoA -> CoA + propionyladenylate  (cytoplasm)
   Genes: KLMA_30602

2445. Propionyladenylate:CoA propionyltransferase
   CoA + propionyladenylate -> H+ + AMP + propionyl-CoA  (cytoplasm)
   Genes: KLMA_30602

2446. Propionyladenylate:CoA propionyltransferase
   H+ + AMP + propionyl-CoA -> CoA + propionyladenylate  (cytoplasm)
   Genes: KLMA_50533

2447. Propionyladenylate:CoA propionyltransferase
   CoA + propionyladenylate -> H+ + AMP + propionyl-CoA  (cytoplasm)
   Genes: KLMA_50533

2448. Propanoyl-CoA:(acceptor) 2,3-oxidoreductase
   H+ + propionyl-CoA + FAD -> FADH2 + propenoyl-CoA  (cytoplasm)
   Genes: KLMA_60029

2449. Propanoyl-CoA:(acceptor) 2,3-oxidoreductase
   FADH2 + propenoyl-CoA -> H+ + propionyl-CoA + FAD  (cytoplasm)
   Genes: KLMA_60029

2450. 3-Hydroxypropionyl-CoA hydro-lyase
   H2O + propenoyl-CoA -> 3-hydroxypropionyl-CoA  (cytoplasm)
   Genes: KLMA_70426

2451. 3-Hydroxypropionyl-CoA hydro-lyase
   3-hydroxypropionyl-CoA -> H2O + propenoyl-CoA  (cytoplasm)
   Genes: KLMA_70426

2452. ATP:propanoate adenyltransferase
   diphosphate + propionyladenylate -> ATP + propanoate  (cytoplasm)
   Genes: KLMA_30602

2453. ATP:propanoate adenyltransferase
   ATP + propanoate -> diphosphate + propionyladenylate  (cytoplasm)
   Genes: KLMA_30602

2454. ATP:propanoate adenyltransferase
   diphosphate + propionyladenylate -> ATP + propanoate  (cytoplasm)
   Genes: KLMA_50533

2455. ATP:propanoate adenyltransferase
   ATP + propanoate -> diphosphate + propionyladenylate  (cytoplasm)
   Genes: KLMA_50533

2456. Propanoate:CoA ligase (AMP-forming)
   ATP + CoA + propanoate -> H+ + AMP + diphosphate + propionyl-CoA  (cytoplasm)
   Genes: KLMA_30602

2457. Propanoate:CoA ligase (AMP-forming)
   ATP + CoA + propanoate -> H+ + AMP + diphosphate + propionyl-CoA  (cytoplasm)
   Genes: KLMA_50533

2458. Isopentenyl-diphosphate delta3-delta2-isomerase
   isopentenyl diphosphate -> prenyl diphosphate  (cytoplasm)
   Genes: KLMA_50036

2459. Isopentenyl-diphosphate delta3-delta2-isomerase
   prenyl diphosphate -> isopentenyl diphosphate  (cytoplasm)
   Genes: KLMA_50036

2460. Dimethylallyl-diphosphate:isopentenyl-diphosphate dimethylallyltranstransferase
   isopentenyl diphosphate + prenyl diphosphate -> diphosphate + geranyl diphosphate  (cytoplasm)
   Genes: KLMA_10752

2461. Geranyl-diphosphate:isopentenyl-diphosphate geranyltrans-transferase
   isopentenyl diphosphate + geranyl diphosphate -> diphosphate + farnesyl diphosphate  (cytoplasm)
   Genes: KLMA_10752

2462. Geranyl-diphosphate:isopentenyl-diphosphate geranyltrans-transferase
   isopentenyl diphosphate + geranyl diphosphate -> diphosphate + farnesyl diphosphate  (cytoplasm)
   Genes: KLMA_10389

2463. Dimethylallyl-diphosphate:isopentenyl-diphosphate dimethylallyltranstransferase
   isopentenyl diphosphate + prenyl diphosphate -> diphosphate + geranyl diphosphate  (cytoplasm)
   Genes: KLMA_10389

2464. delta2-isopentenyl-diphosphate:tRNA isopentenyltransferase
   prenyl diphosphate + tRNA -> diphosphate + tRNA containing 6-isopentenyladenosine  (cytoplasm)
   Genes: KLMA_40426

2465. delta2-isopentenyl-diphosphate:tRNA isopentenyltransferase
   diphosphate + tRNA containing 6-isopentenyladenosine -> prenyl diphosphate + tRNA  (cytoplasm)
   Genes: KLMA_40426

2466. (3R)-3-Hydroxyacyl-CoA hydro-lyase
   (3R)-3-hydroxyacyl-CoA -> H2O + cis-2,3-dehydroacyl-CoA  (cytoplasm)
   Genes: KLMA_70426

2467. (3R)-3-Hydroxyacyl-CoA hydro-lyase
   H2O + cis-2,3-dehydroacyl-CoA -> (3R)-3-hydroxyacyl-CoA  (cytoplasm)
   Genes: KLMA_70426

2468. dihydrofolate:NAD+ oxidoreductase
   H+ + NADH + folate -> NAD + dihydrofolic acid  (cytoplasm)
   Genes: KLMA_20779

2469. dihydrofolate:NADP+ oxidoreductase
   H+ + NADPH + folate -> NADP(+) + dihydrofolic acid  (cytoplasm)
   Genes: KLMA_20779

2470. 2,5-diamino-6-(5-phospho-D-ribitylamino)pyrimidin-4(3H)-one 2-aminohydrolase
   H+ + H2O + 2,5-diamino-6-(5-phospho-D-ribitylamino)pyrimidin-4(3H)-one -> ammonium + 5-amino-6-(5-phosphoribitylamino)uracil  (cytoplasm)
   Genes: KLMA_60282

2471. 5-amino-6-(5-phosphoribitylamino)uracil[c]+H2O[c]=>5-amino-6-(D-ribitylamino)uracil[c]+phosphate[c]
   H2O + 5-amino-6-(5-phosphoribitylamino)uracil -> phosphate + 5-amino-6-(D-ribitylamino)uracil  (cytoplasm)
   Genes: KLMA_50270

2472. 2,5-diamino-6-(5-phospho-D-ribitylamino)pyrimidin-4(3H)-one 2-aminohydrolase
   ammonium + 5-amino-6-(5-phosphoribitylamino)uracil -> H+ + H2O + 2,5-diamino-6-(5-phospho-D-ribitylamino)pyrimidin-4(3H)-one  (cytoplasm)
   Genes: KLMA_60282

2473. Acetyl-CoA:L-homoserine O-acetyltransferase
   acetyl-CoA + L-homoserine -> CoA + O-acetyl-L-homoserine  (cytoplasm)
   Genes: KLMA_40238

2474. 5-Methyltetrahydropteroyltri-L-glutamate:L-homocysteine S-methyltransferase
   L-homocysteine + 5-methyltetrahydropteroyltri-L-glutamic acid -> L-methionine + tetrahydropteroyltri-L-glutamic acid  (cytoplasm)
   Genes: KLMA_80348

2475. Deamino-NAD+ nucleotidohydrolase
   H2O + deamido-NAD(+) -> 5 H+ + AMP + nicotinic acid D-ribonucleotide  (cytoplasm)
   Genes: KLMA_10559

2476. Nicotinate D-ribonucleotide phosphohydrolase
   H2O + nicotinic acid D-ribonucleotide -> phosphate + nicotinate D-ribonucleoside  (cytoplasm)
   Genes: KLMA_30643

2477. H2O[c]+nicotinate D-ribonucleoside[c] => D-ribose[c]+H+[c]+nicotinate[c]
   H2O + nicotinate D-ribonucleoside -> H+ + D-ribose + nicotinate  (cytoplasm)
   Genes: KLMA_10297

2478. Nicotinate D-ribonucleotide phosphohydrolase
   H2O + nicotinic acid D-ribonucleotide -> phosphate + nicotinate D-ribonucleoside  (cytoplasm)
   Genes: KLMA_30679

2479. Deamino-NAD+ nucleotidohydrolase
   H2O + deamido-NAD(+) -> 5 H+ + AMP + nicotinic acid D-ribonucleotide  (cytoplasm)
   Genes: KLMA_10640

2480. Nicotinamide amidohydrolase
   H2O + nicotinamide -> ammonium + nicotinate  (cytoplasm)
   Genes: KLMA_40268

2481. N-Ribosylnicotinamide:orthophosphate ribosyltransferase
   phosphate + nicotinamide ribose -> H+ + alpha-D-ribose 1-phosphate + nicotinamide  (cytoplasm)
   Genes: KLMA_70249

2482. ATP:N-ribosylnicotinamide 5'-phosphotransferase
   ATP + nicotinamide ribose -> H+ + ADP + NMN  (cytoplasm)
   Genes: KLMA_60261

2483. ATP:nicotinamide-nucleotide adenylyltransferase
   H+ + ATP + NMN -> diphosphate + NAD  (cytoplasm)
   Genes: KLMA_40046

2484. Nicotinamide ribonucleotide phosphohydrolase
   H2O + NMN -> phosphate + nicotinamide ribose  (cytoplasm)
   Genes: KLMA_30643

2485. Nicotinamide ribonucleotide phosphohydrolase
   H2O + NMN -> phosphate + nicotinamide ribose  (cytoplasm)
   Genes: KLMA_30679

2486. aldehyde dehydrogenase (2-phenylethanol, NAD)
   H+ + NADH + phenylacetaldehyde -> NAD + 2-phenylethanol  (cytoplasm)
   Genes: KLMA_40102

2487. alcohol acetyltransferase (phenylethanol alcohol)
   acetyl-CoA + 2-phenylethanol -> CoA + phenethyl acetate  (cytoplasm)
   Genes: KLMA_30203

2488. aldehyde dehydrogenase (2-phenylethanol, NAD)
   H+ + NADH + phenylacetaldehyde -> NAD + 2-phenylethanol  (cytoplasm)
   Genes: KLMA_40220

2489. aldehyde dehydrogenase (2-phenylethanol, NAD)
   H+ + NADH + phenylacetaldehyde -> NAD + 2-phenylethanol  (cytoplasm)
   Genes: KLMA_80306

2490. aldehyde dehydrogenase (2-phenylethanol, NAD)
   H+ + NADH + phenylacetaldehyde -> NAD + 2-phenylethanol  (cytoplasm)
   Genes: KLMA_20158

2491. aldehyde dehydrogenase (2-phenylethanol, NAD)
   H+ + NADH + phenylacetaldehyde -> NAD + 2-phenylethanol  (cytoplasm)
   Genes: KLMA_50315

2492. aldehyde dehydrogenase (2-phenylethanol, NADP)
   H+ + NADPH + phenylacetaldehyde -> NADP(+) + 2-phenylethanol  (cytoplasm)
   Genes: KLMA_80339

2493. (S)-3-hydroxydodecanoyl-CoA:NAD+ oxidoreductase
   NAD + (R)-3-hydroxylauroyl-CoA -> H+ + NADH + 3-oxolauroyl-CoA  (cytoplasm)
   Genes: KLMA_70426

2494. (S)-3-hydroxydodecanoyl-CoA:NAD+ oxidoreductase
   H+ + NADH + 3-oxolauroyl-CoA -> NAD + (R)-3-hydroxylauroyl-CoA  (cytoplasm)
   Genes: KLMA_70426

2495. (S)-3-hydroxydodecanoyl-CoA:NAD+ oxidoreductase
   NAD + (R)-3-hydroxylauroyl-CoA -> H+ + NADH + 3-oxolauroyl-CoA  (cytoplasm)
   Genes: KLMA_30357

2496. (S)-3-hydroxydodecanoyl-CoA:NAD+ oxidoreductase
   H+ + NADH + 3-oxolauroyl-CoA -> NAD + (R)-3-hydroxylauroyl-CoA  (cytoplasm)
   Genes: KLMA_30357

2497. acetyl-CoA:acetoacetyl-CoA C-acetyltransferase (thioester-hydrolysing, carboxymethyl-forming)
   acetyl-CoA + H2O + acetoacetyl-CoA -> CoA + 3-hydroxy-3-methylglutaryl-CoA  (cytoplasm)
   Genes: KLMA_60445

2498. (R)-Mevalonate:NADP+ oxidoreductase (CoA acylating)
   H+ + 2 NADPH + 3-hydroxy-3-methylglutaryl-CoA -> CoA + 2 NADP(+) + (R)-mevalonate  (cytoplasm)
   Genes: KLMA_40445

2499. ATP:(R)-mevalonate 5-phosphotransferase
   ATP + (R)-mevalonate -> H+ + ADP + (R)-5-phosphomevalonic acid  (cytoplasm)
   Genes: KLMA_40418

2500. ATP:(R)-5-phosphomevalonate phosphotransferase
   ATP + (R)-5-phosphomevalonic acid -> ADP + (R)-5-diphosphomevalonic acid  (cytoplasm)
   Genes: KLMA_10313

2501. ATP:(R)-5-diphosphomevalonate carboxy-lyase (adding ATP; isopentenyl-diphosphate-forming);
   ATP + (R)-5-diphosphomevalonic acid -> CO2 + ADP + phosphate + isopentenyl diphosphate  (cytoplasm)
   Genes: KLMA_20246

2502. Acetyl-CoA:carnitine O-acetyltransferase
   acetyl-CoA + (R)-carnitine -> CoA + O-acetylcarnitine  (cytoplasm)
   Genes: KLMA_30654

2503. Acetyl-CoA:carnitine O-acetyltransferase
   acetyl-CoA + (R)-carnitine -> CoA + O-acetylcarnitine  (cytoplasm)
   Genes: KLMA_10186

2504. Acetyl-CoA:carnitine O-acetyltransferase
   acetyl-CoA + (R)-carnitine -> CoA + O-acetylcarnitine  (cytoplasm)
   Genes: KLMA_60439

2505. alcohol acetyltransferase (isobutyl alcohol)
   acetyl-CoA + isobutanol -> CoA + isobutyl acetate  (cytoplasm)
   Genes: KLMA_30203

2506. isobutyl acetate-hydrolyzing esterase
   H2O + isobutyl acetate -> H+ + acetate + isobutanol  (cytoplasm)
   Genes: KLMA_20604

2507. H2O[c]+tetradecanoyl-[acp][c]<=>ACP1[c]+myristate[c]
   H+ + ACP1 + myristate -> H2O + tetradecanoyl-[acp]  (cytoplasm)
   Genes: KLMA_40526

2508. Tetradecanoyl-[acyl-carrier protein]:malonyl-[acyl-carrier-protein] C-acyltransferase (decarboxylating)
   carboxyacetyl-ACP + tetradecanoyl-[acp] -> CO2 + ACP1 + 3-oxohexadecanoyl-[acp]  (cytoplasm)
   Genes: KLMA_70184

2509. Tetradecanoyl-[acyl-carrier protein]:malonyl-[acyl-carrier-protein] C-acyltransferase (decarboxylating)
   carboxyacetyl-ACP + tetradecanoyl-[acp] -> CO2 + ACP1 + 3-oxohexadecanoyl-[acp]  (cytoplasm)
   Genes: KLMA_40526

2510. Tetradecanoyl-[acyl-carrier protein]:malonyl-[acyl-carrier-protein] C-acyltransferase (decarboxylating)
   carboxyacetyl-ACP + tetradecanoyl-[acp] -> CO2 + ACP1 + 3-oxohexadecanoyl-[acp]  (cytoplasm)
   Genes: KLMA_70219

2511. H2O[c]+tetradecanoyl-[acp][c]<=>ACP1[c]+myristate[c]
   H2O + tetradecanoyl-[acp] -> H+ + ACP1 + myristate  (cytoplasm)
   Genes: KLMA_40526

2512. dodecanoyl-[acyl-carrier-protein]:malonyl-[acyl-carrier-protein] C-acyltransferase (decarboxylating)
   carboxyacetyl-ACP + dodecanoyl-[acp] -> CO2 + ACP1 + 3-oxotetradecanoyl-[acp]  (cytoplasm)
   Genes: KLMA_70184

2513. dodecanoyl-[acyl-carrier-protein]:malonyl-[acyl-carrier-protein] C-acyltransferase (decarboxylating)
   carboxyacetyl-ACP + dodecanoyl-[acp] -> CO2 + ACP1 + 3-oxotetradecanoyl-[acp]  (cytoplasm)
   Genes: KLMA_40526

2514. dodecanoyl-[acyl-carrier-protein]:malonyl-[acyl-carrier-protein] C-acyltransferase (decarboxylating)
   carboxyacetyl-ACP + dodecanoyl-[acp] -> CO2 + ACP1 + 3-oxotetradecanoyl-[acp]  (cytoplasm)
   Genes: KLMA_70219

2515. butyryl-[acyl-carrier protein]:malonyl-[acyl-carrier-protein] C-acyltransferase (decarboxylating)
   carboxyacetyl-ACP + butyryl-[acp] -> CO2 + ACP1 + 3-oxohexanoyl-[acp]  (cytoplasm)
   Genes: KLMA_70184

2516. butyryl-[acyl-carrier protein]:malonyl-[acyl-carrier-protein] C-acyltransferase (decarboxylating)
   carboxyacetyl-ACP + butyryl-[acp] -> CO2 + ACP1 + 3-oxohexanoyl-[acp]  (cytoplasm)
   Genes: KLMA_40526

2517. butyryl-[acyl-carrier protein]:malonyl-[acyl-carrier-protein] C-acyltransferase (decarboxylating)
   carboxyacetyl-ACP + butyryl-[acp] -> CO2 + ACP1 + 3-oxohexanoyl-[acp]  (cytoplasm)
   Genes: KLMA_70219